One subsystem of AGORA2 Helicobacter pylori J99, a genome-scale metabolic model of Helicobacter pylori J99, version 2.01: 4 reactions and 1 gene.
Reactions are grouped by the subsystem they have in other AGORA2 strains.

1. GD1b synthase
   CMP-N-acetyl-beta-neuraminate(2-) + ganglioside GM1 <=> CMP + GD1b + H+  (cytoplasm)
   Genes: YH61_RS00430

2. GD2 synthase
   N-Acetyl-D-galactosaminyl-1,4-beta-N-acetylneuraminyl-2,3-alpha-D- galactosyl-1,4-beta-D-glucosylceramide + CMP-N-acetyl-beta-neuraminate(2-) <=> CMP + GD2 + H+  (cytoplasm)
   Genes: YH61_RS00430

3. GQ1 synthase
   CMP-N-acetyl-beta-neuraminate(2-) + GT1a <=> CMP + GQ1 + H+  (cytoplasm)
   Genes: YH61_RS00430

4. GT1b synthase
   CMP-N-acetyl-beta-neuraminate(2-) + N-acetylneuraminosyl-D-galactosyl-N-acetyl-D-galactosaminyl-(N-acetylneuraminosyl)-D-galactosyl-D-glucosylceramide dianion <=> CMP + GT1b + H+  (cytoplasm)
   Genes: YH61_RS00430

Subsystem: O-glycan degradation